# Cardiolipin Biosynthesis CL(i-13:0/i-14:0/i-19:0/i-20:0) (SMP0057787, PW058712)

Organism: Homo sapiens
Category: Disease

## Summary
Cardiolipin (CL) is an important component of the inner mitochondrial membrane where it constitutes about 20% of the total lipid composition. It is essential for the optimal function of numerous enzymes that are involved in mitochondrial energy metabolism. (Wikipedia) Cardiolipin biosynthesis occurs mainly in the mitochondria, but there also exists an alternative synthesis route for CDP-diacylglycerol that takes place in the endoplasmic reticulum. This second route may supplement this pathway. All membrane-localized enzymes are coloured dark green in the image. First, dihydroxyacetone phosphate (or glycerone phosphate) from glycolysis is used by the cytosolic enzyme glycerol-3-phosphate dehydrogenase [NAD(+)] to synthesize sn-glycerol 3-phosphate. Second, the mitochondrial outer membrane enzyme glycerol-3-phosphate acyltransferase esterifies an acyl-group to the sn-1 position of sn-glycerol 3-phosphate to form 1-acyl-sn-glycerol 3-phosphate (lysophosphatidic acid or LPA). Third, the enzyme 1-acyl-sn-glycerol-3-phosphate acyltransferase converts LPA into phosphatidic acid (PA or 1,2-diacyl-sn-glycerol 3-phosphate) by esterifying an acyl-group to the sn-2 position of the glycerol backbone. PA is then transferred to the inner mitochondrial membrane to continue cardiolipin synthesis. Fourth, magnesium-dependent phosphatidate cytidylyltransferase catalyzes the conversion of PA into CDP-diacylglycerol. Fifth, CDP-diacylglycerol--glycerol-3-phosphate 3-phosphatidyltransferase synthesizes phosphatidylglycerophosphate (PGP). Sixth, phosphatidylglycerophosphatase and protein-tyrosine phosphatase dephosphorylates PGP to form phosphatidylglycerol (PG). Last, cardiolipin synthase catalyzes the synthesis of cardiolipin by transferring a phosphatidyl group from a second CDP-diacylglycerol to PG. It requires a divalent metal cation cofactor. Newly synthesized cardiolipins undergo remodeling, a process carried out by the enzyme tafazzin. A mutated tafazzin gene disrupts this post-synthetic remodeling and causes Barth syndrome (BTHS), an X-linked human disease (PMID: 16973164). BTHS patients seem to lack acyl specificity and consequently, many potential cardiolipin species can exist (PMID: 16226238).

## Reactions and transport
1. NADH + Dihydroxyacetone phosphate + Hydrogen Ion => NAD + Glycerol 3-phosphate; catalysed by Glycerol-3-phosphate dehydrogenase [NAD(+)], cytoplasmic (GPD1)
2. Isotridecanoyl-CoA + Glycerol 3-phosphate => Coenzyme A + LPA(i-13:0/0:0); catalysed by Glycerol-3-phosphate acyltransferase 1, mitochondrial (GPAM)
3. LPA(i-13:0/0:0) + Isotetradecanoyl-CoA => Coenzyme A + PA(i-13:0/i-14:0); catalysed by 1-acyl-sn-glycerol-3-phosphate acyltransferase epsilon (AGPAT5)
4. Cytidine triphosphate + PA(i-13:0/i-14:0) => CDP-DG(i-13:0/i-14:0) + Pyrophosphate; catalysed by Phosphatidate cytidylyltransferase 2 (CDS2); EC 2.7.7.41
5. CDP-DG(i-13:0/i-14:0) + Glycerol 3-phosphate => Cytidine monophosphate + PGP(i-13:0/i-14:0); catalysed by CDP-diacylglycerol--glycerol-3-phosphate 3-phosphatidyltransferase, mitochondrial (PGS1); EC 2.7.8.5
6. Water + PGP(i-13:0/i-14:0) => Phosphate + PG(i-13:0/i-14:0); catalysed by Phosphatidylglycerophosphatase and protein-tyrosine phosphatase 1 (PTPMT1)
7. CDP-DG(i-19:0/i-20:0) + PG(i-13:0/i-14:0) => Cytidine monophosphate + CL(i-13:0/i-14:0/i-19:0/i-20:0); catalysed by Cardiolipin synthase (CRLS1)

## Linked pathways
Glycolysis via Dihydroxyacetone phosphate

## Proteins
Phosphatidate cytidylyltransferase 2 (CDS2, O95674); Cardiolipin synthase (CRLS1, Q9UJA2); CDP-diacylglycerol--glycerol-3-phosphate 3-phosphatidyltransferase, mitochondrial (PGS1, Q32NB8); Glycerol-3-phosphate acyltransferase 1, mitochondrial (GPAM, Q9HCL2); Glycerol-3-phosphate dehydrogenase [NAD(+)], cytoplasmic (GPD1, P21695); Phosphatidylglycerophosphatase and protein-tyrosine phosphatase 1 (PTPMT1, Q8WUK0); 1-acyl-sn-glycerol-3-phosphate acyltransferase epsilon (AGPAT5, Q9NUQ2)

## Metabolites
CDP-DG(i-13:0/i-14:0); CDP-DG(i-19:0/i-20:0); CL(i-13:0/i-14:0/i-19:0/i-20:0); Coenzyme A; Cytidine monophosphate; Cytidine triphosphate; Dihydroxyacetone phosphate; Glycerol 3-phosphate; Hydrogen Ion; Isotetradecanoyl-CoA; Isotridecanoyl-CoA; LPA(i-13:0/0:0); NAD; NADH; PA(i-13:0/i-14:0); PG(i-13:0/i-14:0); PGP(i-13:0/i-14:0); Phosphate; Pyrophosphate; Water

## References
PMID 16678169, PMID 21173190, PMID 22409430, PMID 18238778, PMID 16460752, PMID 24549054, PMID 7772607, PMID 14702039, PMID 17974005